One subsystem of Path2Models BMID000000140274, a genome-scale metabolic model of Dehalococcoides sp. (strain VS): 34 reactions and 9 genes.
The model assigns no subsystems; reactions are grouped by the KEGG pathway of their KEGG reaction, so a group may be only a fragment of its pathway. Arrows are two-way because the pipeline did not curate directions.

1. R07765, EC 1.3.1.93
   H(+) + NADH(2-) + (2E)-Octadecenoyl-[acp] <-> Octadecanoyl-[acyl-carrier protein] + NAD(+)  (intracellular)
   Genes: DhcVS_1055

2. Hexadecanoyl-[acyl-carrier protein]:malonyl-CoA C-acyltransferase(decarboxylating, oxoacyl- and enoyl-reducing), EC 1.3.1.9, 2.3.1.86
   H(+) + NADH(2-) + trans-Hexadec-2-enoyl-[acp] <-> NAD(+) + palmitoyl-[acyl-carrier protein]  (intracellular)
   Genes: DhcVS_1055

3. R07762, EC 2.3.1.179, 2.3.1.199, 2.3.1.41
   CO(2) + 3-Oxostearoyl-[acp] + holo-[acyl-carrier protein] <-> carboxyacetyl-[acyl-carrier protein] + palmitoyl-[acyl-carrier protein]  (intracellular)
   Genes: DhcVS_836

4. Hexadecanoyl-[acyl-carrier protein:malonyl-CoA C-acyltransferase(decarboxylating, oxoacyl- and enoyl-reducing and thioester-hydrolysing), EC 1.3.1.10, 2.3.1.85
   H(+) + trans-Hexadec-2-enoyl-[acp] + NADPH <-> NADP(+) + palmitoyl-[acyl-carrier protein]  (intracellular)
   Genes: DhcVS_1055

5. R07763, EC 1.1.1.100
   H(+) + 3-Oxostearoyl-[acp] + NADPH <-> 3-Hydroxyoctadecanoyl-[acp] + NADP(+)  (intracellular)
   Genes: DhcVS_1060

6. (3R)-3-Hydroxypalmitoyl-[acyl-carrier-protein]:NADP+ oxidoreductase, EC 1.1.1.100, 2.3.1.85, 2.3.1.86
   H(+) + 3-oxopalmitoyl-[acyl-carrier protein] + NADPH <-> (3R)-3-Hydroxypalmitoyl-[acyl-carrier protein] + NADP(+)  (intracellular)
   Genes: DhcVS_1060

7. (3R)-3-Hydroxytetradecanoyl-[acyl-carrier-protein]:NADP+ oxidoreductase, EC 1.1.1.100, 2.3.1.85, 2.3.1.86
   H(+) + 3-Oxotetradecanoyl-[acp] + NADPH <-> (3R)-3-Hydroxytetradecanoyl-[acyl-carrier protein] + NADP(+)  (intracellular)
   Genes: DhcVS_1060

8. (3R)-3-Hydroxydodecanoyl-[acyl-carrier-protein]:NADP+ oxidoreductase, EC 1.1.1.100, 2.3.1.85, 2.3.1.86
   H(+) + 3-Oxododecanoyl-[acp] + NADPH <-> (R)-3-Hydroxydodecanoyl-[acp] + NADP(+)  (intracellular)
   Genes: DhcVS_1060

9. (3R)-3-Hydroxydecanoyl-[acyl-carrier-protein]:NADP+ oxidoreductase, EC 1.1.1.100, 2.3.1.85, 2.3.1.86
   H(+) + 3-Oxodecanoyl-[acp] + NADPH <-> (3R)-3-Hydroxydecanoyl-[acyl-carrier protein] + NADP(+)  (intracellular)
   Genes: DhcVS_1060

10. (3R)-3-Hydroxyoctanoyl-[acyl-carrier-protein]:NADP+ oxidoreductase, EC 1.1.1.100, 2.3.1.85, 2.3.1.86
   H(+) + 3-Oxooctanoyl-[acp] + NADPH <-> (3R)-3-Hydroxyoctanoyl-[acyl-carrier protein] + NADP(+)  (intracellular)
   Genes: DhcVS_1060

11. (3R)-3-Hydroxyhexanoyl-[acyl-carrier-protein]:NADP+ oxidoreductase, EC 1.1.1.100, 2.3.1.85, 2.3.1.86
   H(+) + 3-Oxohexanoyl-[acp] + NADPH <-> (R)-3-Hydroxyhexanoyl-[acp] + NADP(+)  (intracellular)
   Genes: DhcVS_1060

12. (3R)-3-Hydroxybutanoyl-[acyl-carrier protein]:NADP+ oxidoreductase, EC 1.1.1.100, 2.3.1.85, 2.3.1.86
   H(+) + acetoacetyl-[acyl-carrier protein] + NADPH <-> NADP(+) + (3R)-3-Hydroxybutanoyl-[acyl-carrier protein]  (intracellular)
   Genes: DhcVS_1060

13. Tetradecanoyl-[acyl-carrier protein]:malonyl-CoA C-acyltransferase(decarboxylating, oxoacyl- and enoyl-reducing and thioester-hydrolysing), EC 1.3.1.10, 2.3.1.85
   H(+) + trans-Tetradec-2-enoyl-[acp] + NADPH <-> NADP(+) + myristoyl-[acyl-carrier protein]  (intracellular)
   Genes: DhcVS_1055

14. Tetradecanoyl-[acyl-carrier protein]:malonyl-[acyl-carrier-protein] C-acyltransferase (decarboxylating), EC 2.3.1.179, 2.3.1.180, 2.3.1.41, 2.3.1.85, 2.3.1.86
   CO(2) + 3-oxopalmitoyl-[acyl-carrier protein] + holo-[acyl-carrier protein] <-> carboxyacetyl-[acyl-carrier protein] + myristoyl-[acyl-carrier protein]  (intracellular)
   Genes: DhcVS_836

15. dodecanoyl-[acyl-carrier-protein]:malonyl-[acyl-carrier-protein] C-acyltransferase (decarboxylating), EC 2.3.1.179, 2.3.1.180, 2.3.1.41, 2.3.1.85, 2.3.1.86
   CO(2) + 3-Oxotetradecanoyl-[acp] + holo-[acyl-carrier protein] <-> carboxyacetyl-[acyl-carrier protein] + a dodecanoyl-[acp]  (intracellular)
   Genes: DhcVS_836

16. Dodecanoyl-[acyl-carrier protein]:malonyl-CoA C-acyltransferase(decarboxylating, oxoacyl- and enoyl-reducing), EC 1.3.1.9, 2.3.1.86
   H(+) + NADH(2-) + trans-Dodec-2-enoyl-[acp] <-> a dodecanoyl-[acp] + NAD(+)  (intracellular)
   Genes: DhcVS_1055

17. Dodecanoyl-[acyl-carrier protein]: malonyl-CoA C-acyltransferase(decarboxylating, oxoacyl- and enoyl-reducing and thioester-hydrolysing), EC 1.3.1.10, 2.3.1.85
   H(+) + trans-Dodec-2-enoyl-[acp] + NADPH <-> NADP(+) + a dodecanoyl-[acp]  (intracellular)
   Genes: DhcVS_1055

18. Dodecanoyl-[acyl-carrier-protein] hydrolase, EC 3.1.2.14, 3.1.2.21
   H2O + a dodecanoyl-[acp] <-> H(+) + laurate + holo-[acyl-carrier protein]  (intracellular)

19. Decanoyl-[acyl-carrier protein]:malonyl-[acyl-carrier-protein] C-acyltransferase (decarboxylating), EC 2.3.1.179, 2.3.1.180, 2.3.1.41, 2.3.1.85, 2.3.1.86
   CO(2) + 3-Oxododecanoyl-[acp] + holo-[acyl-carrier protein] <-> decanoyl-[acyl-carrier protein] + carboxyacetyl-[acyl-carrier protein]  (intracellular)
   Genes: DhcVS_836

20. Decanoyl-[acyl-carrier protein]:malonyl-CoA C-acyltransferase(decarboxylating, oxoacyl- and enoyl-reducing), EC 1.3.1.9, 2.3.1.86
   H(+) + NADH(2-) + trans-Dec-2-enoyl-[acp] <-> decanoyl-[acyl-carrier protein] + NAD(+)  (intracellular)
   Genes: DhcVS_1055

21. Decanoyl-[acyl-carrier protein]:malonyl-CoA C-acyltransferase(decarboxylating, oxoacyl- and enoyl-reducing and thioester-hydrolysing), EC 1.3.1.10, 2.3.1.85
   H(+) + trans-Dec-2-enoyl-[acp] + NADPH <-> decanoyl-[acyl-carrier protein] + NADP(+)  (intracellular)
   Genes: DhcVS_1055

22. Octanoyl-[acyl-carrier protein]:malonyl-CoA C-acyltransferase(decarboxylating, oxoacyl- and enoyl-reducing and thioester-hydrolysing), EC 1.3.1.10, 2.3.1.85
   H(+) + trans-Oct-2-enoyl-[acp] + NADPH <-> NADP(+) + octanoyl-[acyl-carrier protein]  (intracellular)
   Genes: DhcVS_1055

23. Hexanoyl-[acyl-carrier protein]:oxoacyl- and enoyl-reducing and thioester-hydrolysing), EC 1.3.1.10, 2.3.1.85
   H(+) + trans-Hex-2-enoyl-[acp] + NADPH <-> Hexanoyl-[acp] + NADP(+)  (intracellular)
   Genes: DhcVS_1055

24. hexanoyl-[acyl-carrier protein]:malonyl-[acyl-carrier-protein] C-acyltransferase (decarboxylating), EC 2.3.1.179, 2.3.1.180, 2.3.1.41, 2.3.1.85, 2.3.1.86
   CO(2) + 3-Oxooctanoyl-[acp] + holo-[acyl-carrier protein] <-> carboxyacetyl-[acyl-carrier protein] + Hexanoyl-[acp]  (intracellular)
   Genes: DhcVS_836

25. Hexanoyl-[acyl-carrier protein]:malonyl-CoA C-acyltransferase(decarboxylating, oxoacyl- and enoyl-reducing), EC 1.3.1.9, 2.3.1.86
   H(+) + NADH(2-) + trans-Hex-2-enoyl-[acp] <-> Hexanoyl-[acp] + NAD(+)  (intracellular)
   Genes: DhcVS_1055

26. Tetradecanoyl-[acyl-carrier protein]:malonyl-CoA C-acyltransferase(decarboxylating, oxoacyl- and enoyl-reducing), EC 1.3.1.9, 2.3.1.86
   H(+) + NADH(2-) + trans-Tetradec-2-enoyl-[acp] <-> myristoyl-[acyl-carrier protein] + NAD(+)  (intracellular)
   Genes: DhcVS_1055

27. Octanoyl-[acyl-carrier protein]:malonyl-CoA C-acyltransferase(decarboxylating, oxoacyl- and enoyl-reducing), EC 1.3.1.9, 2.3.1.86
   H(+) + NADH(2-) + trans-Oct-2-enoyl-[acp] <-> NAD(+) + octanoyl-[acyl-carrier protein]  (intracellular)
   Genes: DhcVS_1055

28. Butyryl-[acyl-carrier protein]:malonyl-CoA C-acyltransferase(decarboxylating, oxoacyl- and enoyl-reducing), EC 1.3.1.9, 2.3.1.86
   H(+) + NADH(2-) + But-2-enoyl-[acyl-carrier protein] <-> Butyryl-[acp] + NAD(+)  (intracellular)
   Genes: DhcVS_1055

29. butyryl-[acyl-carrier protein]:malonyl-[acyl-carrier-protein] C-acyltransferase (decarboxylating), EC 2.3.1.179, 2.3.1.180, 2.3.1.41, 2.3.1.85, 2.3.1.86
   CO(2) + 3-Oxohexanoyl-[acp] + holo-[acyl-carrier protein] <-> carboxyacetyl-[acyl-carrier protein] + Butyryl-[acp]  (intracellular)
   Genes: DhcVS_836

30. Butyryl-[acyl-carrier protein]:malonyl-CoA C-acyltransferase(decarboxylating, oxoacyl- and enoyl-reducing and thioester-hydrolysing), EC 1.3.1.10
   H(+) + But-2-enoyl-[acyl-carrier protein] + NADPH <-> Butyryl-[acp] + NADP(+)  (intracellular)
   Genes: DhcVS_1055

31. Octanoyl-[acyl-carrier protein]:malonyl-[acyl-carrier-protein] C-acyltransferase (decarboxylating), EC 2.3.1.179, 2.3.1.180, 2.3.1.41, 2.3.1.85, 2.3.1.86
   CO(2) + 3-Oxodecanoyl-[acp] + holo-[acyl-carrier protein] <-> carboxyacetyl-[acyl-carrier protein] + octanoyl-[acyl-carrier protein]  (intracellular)
   Genes: DhcVS_836

32. Malonyl-CoA:[acyl-carrier-protein] S-malonyltransferase, EC 2.3.1.0, 2.3.1.39, 2.3.1.85, 2.3.1.86
   CoA + carboxyacetyl-[acyl-carrier protein] <-> malonyl-CoA(5-) + holo-[acyl-carrier protein]  (intracellular)
   Genes: DhcVS_1059

33. Acyl-[acyl-carrier-protein]:malonyl-[acyl-carrier-protein] C-acyltransferase (decarboxylating), EC 2.3.1.179, 2.3.1.180, 2.3.1.41, 2.3.1.85, 2.3.1.86
   acetyl-[acyl-carrier protein] + carboxyacetyl-[acyl-carrier protein] <-> acetoacetyl-[acyl-carrier protein] + CO(2) + holo-[acyl-carrier protein]  (intracellular)
   Genes: DhcVS_836

34. Palmitate:CoA ligase (AMP-forming), EC 6.2.1.12, 6.2.1.3
   diphosphate(3-) + AMP + palmitoyl-CoA <-> palmitate + CoA + ATP  (intracellular)
   Genes: DhcVS_817 or DhcVS_904 or MetaCyc_GJ8J_786_MONOMER or MetaCyc_GJ8J_860_MONOMER or MetaCyc_GJ8J_878_MONOMER

Genes: DhcVS_1055, DhcVS_836, DhcVS_1060, DhcVS_1059, DhcVS_817, DhcVS_904, MetaCyc_GJ8J_786_MONOMER, MetaCyc_GJ8J_860_MONOMER, MetaCyc_GJ8J_878_MONOMER

Subsystem: Fatty acid biosynthesis